Model Exported from COBRA Toolbox (Ampholyt/ppa-yli-comparison), a genome-scale metabolic model of Yarrowia lipolytica CLIB122: subsystems with one or two reactions

- H2O + ATP → phosphate + ADP + H+_p+1 in the cytoplasm. ATPase, cytosolic, encoded by YALI0B22066g.
Subsystem: Maintenance

- S-adenosyl-L-methionine + 2-(3-amino-3-carboxypropyl)-L-histidine → H+_p+1 + S-adenosyl-L-homocysteine + 2-[3-carboxy-3-(methylammonio)propyl]-L-histidine in the cytoplasm. diphthine synthase, encoded by YALI0F17138g.
Subsystem: Diphtamide biosynthesis

- ATP + CoA + itaconate ⇌ phosphate + ADP + itaconyl-CoA in the cytoplasm. itaconate-CoA ligase (ADP-forming), encoded by YALI0D04741g and YALI0E24013g.
Subsystem: C5-branched dibasic acid metabolism

- 5-methyltetrahydrofolate + L-homocysteine → H+_p+1 + L-methionine + THF in the cytoplasm. methionine synthase, encoded by YALI0E12683g.
Subsystem: Cysteine and methionine metabolism, one carbon pool by folate

- H+_p+1 + keto-phenylpyruvate → CO2 + phenylacetaldehyde in the cytoplasm. phenylpyruvate decarboxylase, encoded by YALI0D10131g or YALI0C00253g or YALI0D06930g.
Subsystem: Phenylalanine metabolism

- sedoheptulose 1,7-bisphosphate ⇌ D-erythrose 4-phosphate + dihydroxyacetone phosphate in the cytoplasm. sedoheptulose 1,7-bisphosphate D-glyceraldehyde-3-phosphate-lyase, encoded by YALI0E26004g.
Subsystem: Carbon metabolism

- 2-oxoglutarate + oxygen + taurine → H+_p+1 + CO2 + succinate + sulphite + aminoacetaldehyde in the cytoplasm. taurine dioxygenase, encoded by YALI0F22825g.
Subsystem: Taurine and hypotaurine metabolism

- isopentenyl diphosphate + pentaprenyl diphosphate → diphosphate + hexaprenyl diphosphate in the cytoplasm. trans-pentaprenyltranstransferase, encoded by YALI0C18755g.
Subsystem: Polyprenyl biosynthesis

- H+_p+1 + H2O + ATP → phosphate + ADP + 2 H+_p+1 in the cytoplasm. V-ATPase, Golgi, encoded by (YALI0A11143g and YALI0E11355g and YALI0D00583g and YALI0E08617g and YALI0A09900g and YALI0F15631g and YALI0E16192g and YALI0F24475g and YALI0F16181g and YALI0E31471g and YALI0E27346g and YALI0E09933g) or (YALI0F31119g and YALI0F09405g).
- H+_p+1 + H2O + ATP → phosphate + ADP + 2 H+_p+1 in the cytoplasm. V-ATPase, vacuole, encoded by (YALI0A11143g and YALI0E11355g and YALI0D00583g and YALI0E08617g and YALI0A09900g and YALI0F15631g and YALI0E16192g and YALI0F24475g and YALI0F16181g and YALI0E31471g and YALI0E27346g and YALI0E09933g) or (YALI0F31119g and YALI0F09405g). Closed in the default model.
Subsystem: ATPase

- GDP-alpha-D-mannose (m343) + GMP (m847) → GMP (m93) + GDP-alpha-D-mannose (m290) in the cytoplasm. GDP-mannose antiport, encoded by YALI0F21791g.
Subsystem: Transport, golgi

- H+_p+1 + palmitoyl-CoA + oxygen + NADH → palmitoleoyl-CoA + 2 H2O + NAD in the cytoplasm. palmitoyl-CoA desaturase (n-C16:0CoA - n-C16:1CoA), ER membrane, encoded by YALI0C05951g.
- H+_p+1 + stearoyl-CoA + oxygen + NADH → oleoyl-CoA + 2 H2O + NAD in the cytoplasm. stearoyl-CoA desaturase (n-C18:0CoA - n-C18:1CoA), ER membrane, encoded by YALI0C05951g.
Subsystem: Fatty acid desaturation

- 1-phosphatidyl-1D-myo-inositol (m1648) ⇌ 1-phosphatidyl-1D-myo-inositol (m1706) in the cytoplasm. 1-phosphatidyl-1D-myo-inositol transport, ER membrane-nucleus, no gene assigned.
Subsystem: Transport, ER membrane to nucleus